One subsystem of output_orthofinder_from_HS (PaulineGHG/aucomana), a genome-scale metabolic model of an organism or community that the file does not name: 5 reactions and 6 genes.

- L-cysteine + an [L-cysteine desulfurase]-L-cysteine → L-alanine + an [L-cysteine desulfurase]-S-sulfanyl-L-cysteine in the cytosol. cysteine desulfurase, catalytic subunit CsdA, encoded by (ECIAI1_2920) or (ECIAI1_2582) or (ECIAI1_1732).
- S-adenosyl-L-methionine + a 5-(aminomethyl)-2-thiouridine34 in tRNA → S-adenosyl-L-homocysteine + a 5-[(methylamino)methyl]-2-thiouridine34 in tRNA + H+ in the cytosol. tRNA U-34 5-methylaminomethyl-2-thiouridine biosynthesis protein MnmC, encoded by (ECIAI1_1171) or (ECIAI1_2401).
- geranyl diphosphate + a 5-[(methylamino)methyl]-2-thiouridine34 in tRNA → a 5-methylaminomethyl-2-(S-geranyl)thiouridine34 in tRNA + diphosphate in the cytosol. tRNA 2-selenouridine synthase, encoded by ECIAI1_0506.
- a 5-methylaminomethyl-2-(S-geranyl)thiouridine34 in tRNA + selenophosphate → (2E)-3,7-dimethylocta-2,6-diene-1-thiol + a 5-methylaminomethyl-2-(Se-phospho)selenouridine34 in tRNA in the cytosol. tRNA 2-selenouridine synthase, encoded by ECIAI1_0506.
- a 5-methylaminomethyl-2-(Se-phospho)selenouridine34 in tRNA + H2O → a 5-methylaminomethyl-2-selenouridine34 in tRNA + phosphate in the cytosol. tRNA 2-selenouridine synthase, encoded by ECIAI1_0506.

Subsystem: tRNA-uridine 2-thiolation and selenation (bacteria)